One subsystem of pcm.v1 (emilpaulitz/PCM), a genome-scale metabolic model of Arabidopsis thaliana: 3 reactions and 7 genes.

1. D-glyceraldehyde-3-phosphate:NADP+ oxidoreductase (phosphorylating), EC 1.2.1.13
   NADPH + H+, proton + 3-Phospho-D-glyceroyl phosphate → NADP+ + Orthophosphate + Glyceraldehyde 3-phosphate  (chloroplast)
   Genes: GAPA-2 [At1g12900] and GAPB [At1g42970] or GAPB [At1g42970] and GAPA [At3g26650]

2. sedoheptulose 1,7-bisphosphate D-glyceraldehyde-3-phosphate-lyase, EC 4.1.2.13
   Sedoheptulose 1,7-bisphosphate ⇌ Dihydroxyacetone phosphate + Erythrose 4-phosphate  (chloroplast)
   Genes: PDE345 [At2g01140] or FBA1 [At2g21330] or FBA2 [At4g38970]

3. Sedoheptulose 1,7-bisphosphate 1-phosphohydrolase, EC 3.1.3.11, 3.1.3.37
   H2O, water + Sedoheptulose 1,7-bisphosphate → Orthophosphate + Sedoheptulose 7-phosphate  (chloroplast)
   Genes: SBPASE [At3g55800]

Subsystem: Calvin-Benson cycle,MetaCyc:Calvin-Benson-Bassham cycle